Brevundimonas-naejangsanensis (paromita98/RECONSTRUCTION-OF-GENOME-SCALE-METABOLIC-MODEL): L-aspartate degradation II
Organism: Brevundimonas naejangsanensis
8 reactions and 2 genes.

1. (S)-malate:NAD+ oxidoreductase (rxn00248_c0), EC 1.1.1.37
   NAD + L-Malate <=> H+ + NADH + Oxaloacetate  (cytosol)
   Genes: NZ_CP032707_1_1046456_1045521

2. L-Aspartate:2-oxoglutarate aminotransferase (rxn00260_c0), EC 2.6.1.1
   2-Oxoglutarate + L-Aspartate <=> Oxaloacetate + L-Glutamate  (cytosol)
   Genes: NZ_CP032707_1_2413705_2412515

3. L-Phenylalanine:2-oxoglutarate aminotransferase (rxn00493_c0), EC 2.6.1.1, 2.6.1.57, 2.6.1.27
   2-Oxoglutarate + L-Phenylalanine <=> L-Glutamate + Phenylpyruvate  (cytosol)
   Genes: NZ_CP032707_1_2413705_2412515

4. L-Tyrosine:2-oxoglutarate aminotransferase (rxn00527_c0), EC 2.6.1.1
   2-Oxoglutarate + L-Tyrosine <=> L-Glutamate + p-hydroxyphenylpyruvate  (cytosol)
   Genes: NZ_CP032707_1_2413705_2412515

5. L-Cysteine:2-oxoglutarate aminotransferase (rxn00647_c0), EC 2.6.1.1
   2-Oxoglutarate + L-Cysteine <=> L-Glutamate + Mercaptopyruvate  (cytosol)
   Genes: NZ_CP032707_1_2413705_2412515

6. L-Cysteate:2-oxoglutarate aminotransferase (rxn01757_c0), EC 2.6.1.1
   2-Oxoglutarate + L-Cysteate <=> L-Glutamate + 3-Sulfopyruvate  (cytosol)
   Genes: NZ_CP032707_1_2413705_2412515

7. 3-Sulfino-L-alanine:2-oxoglutarate aminotransferase (rxn01906_c0), EC 2.6.1.1
   2-Oxoglutarate + 3-Sulfinoalanine <=> L-Glutamate + 3-Sulfinopyruvate  (cytosol)
   Genes: NZ_CP032707_1_2413705_2412515

8. L-erythro-4-Hydroxyglutamate:2-oxoglutarate aminotransferase (rxn15507_c0), EC 2.6.1.1
   2-Oxoglutarate + (2S,4R)-2-amino-4-hydroxypentanedioate <=> L-Glutamate + (2R)-2-hydroxy-4-oxopentanedioate  (cytosol)
   Genes: NZ_CP032707_1_2413705_2412515